2702.194 (emmamglass/Gardnerella_Pangenome), a genome-scale metabolic model of Gardnerella vaginalis: subsystems with one or two reactions
The model file names no subsystems; reactions are grouped by the subsystem or pathway that their identifiers have in BiGG, VMH, KEGG or MetaCyc, so a group may be only a fragment of its pathway.
The model names genes by KEGG entries, such as gvg:HMPREF0421_20911. These are probably homologs, not this organism's own genes.

- L-Alanine <=> D-Alanine in the cytosol. ALAR (EC 5.1.1.1), encoded by gvg:HMPREF0421_20911 or rrs:RoseRS_2559 or coa:DR71_1499.
- 2 D-Alanine + ATP => ADP + Phosphate + Ala-Ala + H+ in the cytosol. ALAALAr (EC 6.3.2.4), encoded by gvg:HMPREF0421_20313.
Subsystem: D-Alanine metabolism

- tRNA + DMAPP <=> tRNA containing 6-isopentenyladenosine + PPi in the cytosol. delta2-isopentenyl-diphosphate:tRNA isopentenyltransferase (EC 2.5.1.75), encoded by gvg:HMPREF0421_20581.
Subsystem: Zeatin biosynthesis

- imidazole acetol-phosphate + L-Glutamate <=> L-histidinol-phosphate + 2-Oxoglutarate in the cytosol. 5-Amino-2-oxopentanoate:2-oxoglutarate aminotransferase (EC 2.6.1.9), encoded by gvg:HMPREF0421_21299.
Subsystem: Histidine metabolism

- 2,4-Diamino-6-nitrotoluene <=> 2,4-Diamino-6-hydroxylaminotoluene in the cytosol. rxn07824 (EC 1.12.99.6, 1.2.7.1, 1.2.99.2), encoded by cthm:CFE_0172.
Subsystem: Nitrotoluene degradation

- cis-3-Chloro-2-propene-1-ol + NAD <=> cis-3-Chloroallyl aldehyde + NADH + H+ in the cytosol. cis-3-Chloro-2-propene-1-ol:NAD+ oxidoreductase (EC 1.1.1.1), encoded by gvg:HMPREF0421_21285 or gvg:HMPREF0421_20841.
- Ethyne + H2O + ATP + H+ + Reducedferredoxin <=> Ethylene + ADP + Phosphate + Oxidizedferredoxin in the cytosol. Reduced Ferredoxin:Acetylene Oxidoreductase (Atp-Hydrolysing) (EC 1.18.6.1), encoded by cyp:PCC8801_1785.
Subsystem: Chloroalkane and chloroalkene degradation

- (2-Naphthyl)methanol + NAD <=> 2-Naphthaldehyde + NADH + H+ in the cytosol. Alcohol:Nad+ Oxidoreductase (EC 1.1.1.1), encoded by gvg:HMPREF0421_21285 or gvg:HMPREF0421_20841.
- 1-Naphthalenemethanol + NAD <=> 1-Naphthaldehyde + NADH + H+ in the cytosol. 1-Hydroxymethylnaphthalene:Nad+ Oxidoreductase (EC 1.1.1.1), encoded by gvg:HMPREF0421_21285 or gvg:HMPREF0421_20841.
Subsystem: Naphthalene degradation

- 1-Alcohol + NAD <=> RCHO + NADH + H+ in the cytosol. primary_alcohol:NAD+ oxidoreductase (EC 1.1.1.1, 1.1.1.71), encoded by gvg:HMPREF0421_21285 or gvg:HMPREF0421_20841.
- 2 Acetyl-CoA <=> Acetoacetyl-CoA + CoA in the cytosol. Acetyl-Coa C-Acyltransferase, Putative / 3-Ketoacyl-Coa Thiolase, Putative (EC 2.3.1.9), encoded by gvg:HMPREF0421_21107.
Subsystem: Fatty Acid Degradation

- Butanal + NAD + CoA <=> Butyryl-CoA + NADH + H+ in the cytosol. butanal dehydrogenase (EC 1.2.1.10, 1.2.1.57, 1.2.1.87), encoded by gvg:HMPREF0421_21285.
- 4-Oxobutanoate + NADH + H+ <=> 4-Hydroxybutanoate + NAD in the cytosol. 4-Hydroxybutanoate:NAD+ oxidoreductase (EC 1.1.1.61, 1.2.1.16), encoded by gvg:HMPREF0421_21009.
Subsystem: Butanoate metabolism

- 3-Ketolactose + H2O <=> beta-D-Glucose + 3-Keto-beta-D-galactose in the cytosol. 3-Ketolactose Hydrolase (EC 3.2.1.23), encoded by lrs:PX52LOC_03356 or alus:STSP2_02529 or gvg:HMPREF0421_20100 or bbp:BBPR_0482.
Subsystem: lactose degradation II

- H2O + (R)-Prunasin <=> Mandelonitrile + ALPHA-D-GLUCOSE in the cytosol. (R)-Prunasin beta-D-glucohydrolase (EC 3.2.1.118), encoded by now:GBF35_11770 or noa:BKM31_32915.
- (R)-Prunasin + ALPHA-D-GLUCOSE <=> (R)-Amygdalin + H2O in the cytosol. amygdalin beta-glucosidase (EC 3.2.1.117), encoded by now:GBF35_11770 or noa:BKM31_32915.
Subsystem: Cyanoamino acid metabolism

- beta-D-Glucosyl-2-coumarinate + H2O <=> 2-Coumarinate + beta-D-Glucose in the cytosol. Beta-D-Glucosyl-2-Coumarinate Glucohydrolase (EC 3.2.1.21), encoded by now:GBF35_11770 or noa:BKM31_32915.
Subsystem: Phenylpropanoid biosynthesis

- 2-Oxepanone + H2O => 6-Hydroxyhexanoate + H+ in the cytosol. epsilon-Caprolactone lactonohydrolase (EC 3.1.1.-, 3.1.1.17), encoded by lmoi:VV02_08280.
Subsystem: Caprolactam degradation

- UDP-N-acetylglucosamine + Undecaprenylphosphate <=> Undecaprenyl diphospho N-acetyl-glucosamine + UMP in the cytosol. Udp-N-Acetyl-D-Glucosamine:Undecaprenyl-Phosphate N-Acetyl-D-Glucosamine Phosphotransferase (EC 2.7.8.33), encoded by gvg:HMPREF0421_20944.
Subsystem: enterobacterial common antigen biosynthesis

- 3-Oxostearoyl-CoA + NADPH + H+ <=> 3-Hydroxystearoyl-CoA + NADP in the cytosol. rxn07573 (EC 1.1.1.-), encoded by gvh:HMPREF9231_0565.
Subsystem: Biosynthesis of unsaturated fatty acids

- Ribose <=> beta-D-Ribofuranose in the cytosol. D-Ribose Pyranase (EC 5.-.-.-, 5.4.99.-, 5.4.99.62), encoded by gvg:HMPREF0421_20201.
Subsystem: ribose phosphorylation

- BIOT + ATP => Biotinyl-5-AMP + PPi in the cytosol. Biotin:CoA ligase (AMP-forming) (EC 6.2.1.11, 6.3.4.10, 6.3.4.11), encoded by gvg:HMPREF0421_20364 or dga:DEGR_01000.
- Apo-[carboxylase] + Biotinyl-5-AMP <=> AMP + 2 H+ + Holo-[carboxylase] in the cytosol. Biotinyl-5'-AMP:apo-[carboxylase] ligase (AMP-forming) (EC 6.3.4.10, 6.3.4.11, 6.3.4.15), encoded by gvg:HMPREF0421_20364 or dga:DEGR_01000.
Subsystem: Biotin metabolism

- O-Acetyl-L-serine + Selenide <=> Selenocysteine + Acetate in the cytosol. O3-Acetyl-L-serine acetate-lyase (adding hydrogen sulfide) (EC 2.5.1.47), encoded by gvg:HMPREF0421_21031 or pfla:Pflav_073950.
Subsystem: superpathway of seleno-compound metabolism

- H+ + H2CO3 <=> H2O + CO2 in the cytosol. Carbonic acid hydro-lyase (EC 4.2.1.1), encoded by cyj:Cyan7822_5776 or gvg:HMPREF0421_20156.
Subsystem: cyanate degradation

- GM2 + H2O <=> N-Acetyl-beta-D-galactosamine + GM3 in the cytosol. N-Acetyl-D-galactosaminyl-(N-acetylneuraminyl)-D-galactosyl-D- glucosylceramide N-acetylhexosaminohydrolase (EC 3.2.1.52), encoded by vig:BKP57_05100 or gdj:Gdia_1396 or acel:acsn021_26320.
Subsystem: Glycosphingolipid biosynthesis - ganglio series

- Phosphate + Acetyl-CoA <=> CoA + Acetylphosphate in the cytosol. Acetyl-Coa:Phosphate Acetyltransferase (EC 2.3.1.8), encoded by gvg:HMPREF0421_20575.
- ATP + Acetate <=> ADP + Acetylphosphate in the cytosol. Acetate Kinase (Ec:2.7.2.1) (EC 2.7.2.15), encoded by gvg:HMPREF0421_20574.
Subsystem: Taurine and hypotaurine metabolism

- Retinol + NAD <=> Retinal + NADH + H+ in the cytosol. Retinol Dehydrogenase (EC 1.1.1.1, 1.1.1.105), encoded by gvg:HMPREF0421_20841.
Subsystem: Retinol metabolism

- Succinate + Q <=> Fumarate + QH2 in the cytosol. Complex_II (EC 1.3.5.1), encoded by gvg:HMPREF0421_20564 or gvg:HMPREF0421_20964.
- L-Malate <=> H2O + Fumarate in the cytosol. Fumarate Hydratase (EC 4.2.1.2), encoded by ccv:CCV52592_0433.
Subsystem: Citrate cycle (TCA cycle)

- Molybdopterin + ATP <=> 5'-O-{[({[(5aR,8R,9aR)-2-amino-4-oxo-6-sulfanyl-7-sulfido-3,5,5a,8,9a,10-hexahydro-4H-pyrano[3,2-g]pteridin-8-yl]methoxy}phosphinato)oxy]phosphinato}adenosine + PPi in the cytosol. ATP:molybdopterin adenylyltransferase (EC 2.7.7.75), encoded by bbay:A4V04_07180.
- Molybdate + 5'-O-{[({[(5aR,8R,9aR)-2-amino-4-oxo-6-sulfanyl-7-sulfido-3,5,5a,8,9a,10-hexahydro-4H-pyrano[3,2-g]pteridin-8-yl]methoxy}phosphinato)oxy]phosphinato}adenosine + H+ <=> Mo-molybdopterin + H2O + AMP in the cytosol. Adenylyl-Molybdopterin:Molybdate Molybdate Transferase (Amp-Forming) (EC 2.10.1.1), encoded by iva:Isova_2221 or aai:AARI_04680 or lxl:KDY119_02433.
Subsystem: molybdenum cofactor biosynthesis

- Acrylamide + H2O => Acrylate + NH3 in the cytosol. Acrylamidase (EC 3.5.1.4), encoded by lagg:B0E33_10030 or vei:Veis_0353.
Subsystem: Styrene degradation

- FMN + NADPH + H+ <=> FMNH2 + NADP in the cytosol. FMN reductase (EC 1.5.1.-, 1.5.1.29, 1.5.1.38), encoded by gvg:HMPREF0421_20229.
Subsystem: Butirosin and neomycin biosynthesis

- L-Glutamine + Chorismate <=> 2-amino-2-deoxyisochorismic acid + L-Glutamate in the cytosol. (2S)-2-Amino-4-Deoxychorismate:L-Glutamate Aminotransferase (EC 2.6.1.86), encoded by mste:MSTE_00260.
Subsystem: phenazine-1-carboxylate biosynthesis

- R-S-Cysteinylglycine + H2O <=> R-S-Alanine + Glycine in the cytosol. Cytosol Aminopeptidase (EC 3.4.11.1, 3.4.11.2, 3.4.11.23), encoded by gvg:HMPREF0421_21190.
- Cys-Gly + H2O <=> Glycine + L-Cysteine in the cytosol. L-cysteinylglycine dipeptidase (EC 3.4.11.1, 3.4.11.2, 3.4.11.23), encoded by gvg:HMPREF0421_21190.
Subsystem: Glutathione metabolism

- NH3 + Toxopyrimidine => (4-amino-2-methylpyrimidin-5-yl)methanaminium + H2O + H+ in the cytosol. 4-amino-5-aminomethyl-2-methylpyrimidine aminohydrolase (EC 3.5.99.2), encoded by gvg:HMPREF0421_21010.
Subsystem: base-degraded thiamine salvage

- Aminofructose 6-phosphate + ribose-5-phosphate <=> Iminoerythrose 4-phosphate + Sedoheptulose7-phosphate in the cytosol. 1-deoxy-1-imino-D-erythrose 4-phosphate synthase (EC 2.2.1.1), encoded by gvg:HMPREF0421_20791.
Subsystem: Biosynthesis of ansamycins

- Estrone 3-sulfate + H2O => Estrone + Sulfate + H+ in the cytosol. Estrone 3-sulfate sulfohydrolase (EC 3.1.6.1, 3.1.6.2), encoded by vir:X953_15095.
Subsystem: Steroid hormone biosynthesis

- Alkanesulfonate + O2 + FMNH2 <=> H2O + FMN + Sulfite + RCHO in the cytosol. alkanesulfonate, reduced-FMN:oxygen oxidoreductase (EC 1.14.14.5), encoded by pam:PANA_1376.
Subsystem: Sulfur metabolism

- Acetyl-CoA + Butyryl-CoA <=> 3-Oxohexanoyl-CoA + CoA in the cytosol. Acetyl-Coa C-Acyltransferase, Putative / 3-Ketoacyl-Coa Thiolase, Putative (EC 2.3.1.16, 2.3.1.9), encoded by gvg:HMPREF0421_21107.
Subsystem: Fatty acid elongation

- H2O + Acetyl-CoA + Acetoacetyl-CoA => CoA + H+ + HMG-CoA in the cytosol. Hydroxymethylglutaryl Coa Synthase, Mitochondrial (EC 2.3.3.10, 4.1.3.5), encoded by gvg:HMPREF0421_21109.
Subsystem: Synthesis and degradation of ketone bodies

- L-Ascorbate + Protein N-pros-phosphohistidine <=> L-Ascorbate 6-phosphate + Protein histidine in the cytosol. rxn07486 (EC 2.7.1.69), encoded by gvg:HMPREF0421_20893.
Subsystem: Ascorbate and aldarate metabolism

- H2O + H+ + 5-Methylthioadenosine <=> 5'-Deoxy-5'-methylthioinosine + NH3 in the cytosol. S-Methyl-5'-Thioadenosine Amidohydrolase (EC 3.5.4.31), encoded by ddl:Desdi_2652.
Subsystem: S-methyl-5'-thioadenosine degradation III

- Chloroacetic acid + H2O <=> Cl- + H+ + Glycolate in the cytosol. Chloroacetic acid halidohydrolase (EC 3.8.1.2, 3.8.1.3), encoded by gvg:HMPREF0421_20683.
Subsystem: Chlorocyclohexane and chlorobenzene degradation

- (salicyl)adenylate + 6 NADPH + 3 S-Adenosyl-L-methionine + 3 H+ + Malonyl-CoA + 3 L-Cysteine <=> Yersiniabactin + 8 H2O + 6 NADP + CoA + AMP in the cytosol. rxn44229_c, no gene assigned.
- (salicyl)adenylate + NADPH + 3 S-Adenosyl-L-methionine + 8 H+ + Malonyl-CoA + 3 L-Cysteine => Yersiniabactin + 8 H2O + NADP + CoA + AMP + 3 S-Adenosyl-homocysteine in the cytosol. yersiniabactin synthase, no gene assigned.
Subsystem: yersiniabactin biosynthesis

- 11 NADPH + S-Adenosyl-L-methionine + Acetyl-CoA + 18 H+ + 8 Malonyl-CoA => Dihydromonacolin L + 6 H2O + 11 NADP + 9 CoA + 8 CO2 + S-Adenosyl-homocysteine in the cytosol. Acyl-Coa:Malonyl-Coa C-Acyltransferase (Decarboxylating, Oxoacyl- And Enoyl-Reducing, Thioester-Hydrolysing) (EC 2.3.1.161), no gene assigned.
Subsystem: lovastatin biosynthesis

- ADP + H+ => ATP + PAN in the cytosol. type III pantothenate kinase (EC 2.7.1.33), no gene assigned.
Subsystem: superpathway of coenzyme A biosynthesis III (mammals)

- L-Glutamate => L-Glutamine + Chorismate in the cytosol. rxn47399_c (EC 2.6.1.85), no gene assigned.
Subsystem: superpathway of chorismate metabolism

- Squalene 2,3-oxide <=> Cycloartenol in the cytosol. (S)-2,3-Epoxysqualene mutase (cyclizing, cycloartenol-forming) (EC 5.4.99.8), no gene assigned.
Subsystem: Steroid biosynthesis

- ATP + L-Leucine + Indoleacetate => PPi + AMP + H+ in the cytosol. rxn46381_c, no gene assigned.
Subsystem: superpathway of indole-3-acetate conjugate biosynthesis

- Glycerol-3-phosphate + Stearoyl-[acyl-carrier protein] <=> ACP + 1-octadecanoyl-sn-glycerol 3-phosphate in the cytosol. glycerol-3-phosphate acyltransferase (C18:0), no gene assigned.
Subsystem: oleate biosynthesis III (cyanobacteria)

- L-Glutamine + ribose-5-phosphate + Glyceraldehyde3-phosphate => 3 H2O + Phosphate + Pyridoxal phosphate + L-Glutamate + H+ in the cytosol. Pyridoxal 5'-Phosphate Synthase (Glutamine Hydrolyzing) (EC 4.3.3.6), no gene assigned.
Subsystem: pyridoxal 5'-phosphate biosynthesis II

- L-Cysteine <=> H2S + (2R)-2-azaniumyl-4-{[(2R)-2-azaniumyl-2-carboxylatoethyl]sulfanyl}butanoate in the cytosol. rxn45238_c, no gene assigned.
Subsystem: hydrogen sulfide biosynthesis II (mammalian)

- 6 Oxidized-ferredoxins + 3 H2O + H2S <=> 6 Reduced-ferredoxins + 6 H+ + Sulfite in the cytosol. SULFITE-REDUCTASE-FERREDOXIN-RXN (EC 1.8.7.1), no gene assigned.
Subsystem: assimilatory sulfate reduction II

- Pyruvate + L-Tryptophan => L-Alanine in the cytosol. rxn46162_c (EC 2.6.1.99), no gene assigned.
Subsystem: indolmycin biosynthesis

- 16 H2O + 16 ATP + N2 + 8 Reduced-ferredoxins <=> 16 ADP + 16 Phosphate + 2 NH3 + 6 H+ + H2 + 8 Oxidized-ferredoxins in the cytosol. NITROGENASE-RXN (EC 1.18.6.1), no gene assigned.
Subsystem: nitrogen fixation I (ferredoxin)

- ATP + ocdca + ACP <=> PPi + AMP + H+ + Stearoyl-[acyl-carrier protein] in the cytosol. long-chain-fatty-acid-[acyl-carrier-protein] ligase (18:0), no gene assigned.
Subsystem: heptadecane biosynthesis

- NAD + 2 H2 + 2 Oxidized-ferredoxins <=> NADH + 3 H+ + 2 Reduced-ferredoxins in the cytosol. bifurcating [FeFe] hydrogenase (EC 1.12.1.4), no gene assigned.
Subsystem: hydrogen production I